Transport in an organism or community that the file does not name
Subsystem of ModelinRefCondition_pre5 (SystemsBioinformatics/cbmpy), a genome-scale metabolic model of an organism or community that the file does not name. It holds 35 reactions.
The model file names no subsystems; reactions are grouped by the subsystem or pathway that their identifiers have in BiGG, VMH, KEGG or MetaCyc, so a group may be only a fragment of its pathway.

1. ETOHtpp
   Ethanol [periplasm] <=> Ethanol [cytosol]

2. D-fructose transport in via proton symport (periplasm)
   H+ [periplasm] + D-Fructose [periplasm] => H+ [cytosol] + D-Fructose [cytosol]

3. sucrose ABC transporter (periplasm)
   ATP [cytosol] + H2O [cytosol] + Sucrose [periplasm] => ADP [cytosol] + H+ [cytosol] + Phosphate [cytosol] + Sucrose [cytosol]

4. pyruvate transport via diffusion (periplasm to cytosol)
   H+ [periplasm] + Pyruvate [periplasm] <=> H+ [cytosol] + Pyruvate [cytosol]

5. spermidine transport in via proton symport
   H+ [periplasm] + Spermidine [periplasm] => H+ [cytosol] + Spermidine [cytosol]

6. alpha-ketoglutarate transport via diffusion (periplasm to cytosol)
   H+ [periplasm] + 2-Oxoglutarate [periplasm] <=> H+ [cytosol] + 2-Oxoglutarate [cytosol]

7. Cobalt (Co+2) ABC transporter (periplasm)
   ATP [cytosol] + H2O [cytosol] + Co2+ [periplasm] => ADP [cytosol] + H+ [cytosol] + Phosphate [cytosol] + Co2+ [cytosol]

8. ARGDH
   H2O [cytosol] + L-Arginine [cytosol] + FAD [cytosol] => Ammonium [cytosol] + 5-Guanidino-2-oxopentanoate [cytosol] + FADH2 [extracellular space]

9. Photon transport ext
   Photon [extracellular space] <=> Photon [periplasm]

10. Photon transport pp
   Photon [periplasm] <=> Photon [cytosol]

11. Copper (Cu+2) ABC transporter (periplasm)
   ATP [cytosol] + H2O [cytosol] + Cu2+ [periplasm] => ADP [cytosol] + H+ [cytosol] + Phosphate [cytosol] + Cu2+ [cytosol]

12. Copper (Cu+2) ABC transporter (periplasm), EC 3.6.3, 3.6.3.4
   ATP [cytosol] + H2O [cytosol] + Cu2+ [cytosol] => ADP [cytosol] + H+ [cytosol] + Phosphate [cytosol] + Cu2+ [thylakoid lumen]

13. Active co2 transporter facilitator (tilacoide)
   3 H+ [cytosol] + H2O [cytosol] + NADPH [cytosol] + Plastoquinone [thylakoid lumen] + CO2 [periplasm] => NADP+ [cytosol] + Bicarbonate [cytosol] + 3 H+ [thylakoid lumen] + Plastoquinol [thylakoid lumen]

14. succinate transport via diffusion (periplasm to cytosol)
   H+ [periplasm] + Succinate [periplasm] <=> H+ [cytosol] + Succinate [cytosol]

15. SUCD2pp
   Plastoquinone [periplasm] + FADH2 [extracellular space] => Plastoquinol [periplasm] + FAD [cytosol]

16. glycine transport via ABC system
   ATP [cytosol] + H2O [cytosol] + Glycine [periplasm] => ADP [cytosol] + H+ [cytosol] + Phosphate [cytosol] + Glycine [cytosol]

17. Glucosylglycerol transport via diffusion (extracellular to periplasm)
   2-(beta-D-Glucosyl)-sn-glycerol [extracellular space] <=> 2-(beta-D-Glucosyl)-sn-glycerol [periplasm]

18. Glucosylglycerol ABC transporter (periplasm)
   ATP [cytosol] + H2O [cytosol] + 2-(beta-D-Glucosyl)-sn-glycerol [periplasm] => ADP [cytosol] + H+ [cytosol] + Phosphate [cytosol] + 2-(beta-D-Glucosyl)-sn-glycerol [cytosol]

19. pyruvate transport via diffusion (periplasm to cytosol)
   H+ [periplasm] + Citrate [periplasm] <=> H+ [cytosol] + Citrate [cytosol]

20. SUCD2u
   Plastoquinone [thylakoid lumen] + FADH2 [extracellular space] => Plastoquinol [thylakoid lumen] + FAD [cytosol]

21. Ni (Ni+2) transport via diffusion (extracellular to periplasm)
   nickel [extracellular space] <=> nickel [periplasm]

22. Nickle (Ni+2) ABC transporter (periplasm)
   ATP [cytosol] + H2O [cytosol] + nickel [periplasm] => ADP [cytosol] + H+ [cytosol] + Phosphate [cytosol] + nickel [cytosol]

23. L-serine transport via ABC system (periplasm)
   ATP [cytosol] + H2O [cytosol] + L-Serine [periplasm] => ADP [cytosol] + H+ [cytosol] + Phosphate [cytosol] + L-Serine [cytosol]

24. NDH2_pp
   H+ [cytosol] + NADH [cytosol] + Plastoquinone [periplasm] => NAD+ [cytosol] + Plastoquinol [periplasm]

25. Malate transport via diffusion (periplasm to cytosol)
   H+ [periplasm] + L-Malate [periplasm] <=> H+ [cytosol] + L-Malate [cytosol]

26. Potasium transport via diffusion (extracellular to periplasm)
   potassium [extracellular space] <=> potassium [periplasm]

27. Potasium ireversible transport (periplasm)
   H+ [periplasm] + potassium [periplasm] => H+ [cytosol] + potassium [cytosol]

28. TRAP system glutamate simport (periplasm)
   H+ [periplasm] + L-Glutamate [periplasm] => H+ [cytosol] + L-Glutamate [cytosol]

29. fumarate transport via diffusion (periplasm to cytosol)
   H+ [periplasm] + Fumarate [periplasm] <=> H+ [cytosol] + Fumarate [cytosol]

30. Active co2 transporter facilitator (periplasm)
   3 H+ [cytosol] + H2O [cytosol] + NADPH [cytosol] + Plastoquinone [periplasm] + CO2 [periplasm] => NADP+ [cytosol] + Bicarbonate [cytosol] + 3 H+ [periplasm] + Plastoquinol [periplasm]

31. O2 transport (diffusion), pp
   O2 [periplasm] <=> O2 [cytosol]

32. BiomassPept
   Peptidoglycan subunit of Synechocystis sp. PCC8603 [periplasm] + 0.83 ATP [cytosol] + 0.83 H2O [cytosol] => 0.83 ADP [cytosol] + 0.83 Phosphate [cytosol] + 0.83 H+ [cytosol] + Biomass Peptidoglycan [periplasm]

33. 23DBtex
   butane-2,3-diol [extracellular space] <=> butane-2,3-diol [periplasm]

34. 23DBtpp
   butane-2,3-diol [periplasm] <=> butane-2,3-diol [cytosol]

35. iron (III) transport via ABC system, EC 3.6.3.30
   ATP [cytosol] + H2O [cytosol] + Fe3+ [periplasm] => ADP [cytosol] + H+ [cytosol] + Phosphate [cytosol] + Fe3+ [cytosol]